One subsystem of yeast_model (ImNotaGit/MTA), a genome-scale metabolic model of Saccharomyces cerevisiae S288C: 13 reactions and 16 genes.

reaction | equation | compartment | EC | gene rule | PMID
Deoxyribokinase | ATP + Deoxyribose → 2-Deoxy-D-ribose-5-phosphate + ADP + H | cytosol | 2.7.1.15 | RBK1 [YCR036W] | -
Glucose 6 phosphate dehydrogenase  endoplasmic reticulum | D-Glucose-6-phosphate + Nicotinamide-adenine-dinucleotide-phosphate → 6-phospho-D-glucono-1-5-lactone + H + Nicotinamide-adenine-dinucleotide-phosphate--reduced | endoplasmic reticulum | 1.1.1.363, 1.1.1.49 | - | -
Phosphoglucomutase | D-Glucose-1-phosphate ⇌ D-Glucose-6-phosphate | cytosol | 5.4.2.2, 5.4.2.5, 5.4.2.8 | PGM1 [YKL127W] or PGM2 [YMR105C] | -
G6PDH2 | D-Glucose-6-phosphate + Nicotinamide-adenine-dinucleotide-phosphate → 6-phospho-D-glucono-1-5-lactone + H + Nicotinamide-adenine-dinucleotide-phosphate--reduced | cytosol | - | ZWF1 [YNL241C] | -
6-phosphogluconolactonase | 6-phospho-D-glucono-1-5-lactone + H2O → 6-Phospho-D-gluconate + H | cytosol | 3.1.1.31 | SOL1 [YNR034W] or SOL3 [YHR163W] or SOL4 [YGR248W] or SOL2 [YCR073W-A] | -
Phosphogluconate dehydrogenase | 6-Phospho-D-gluconate + Nicotinamide-adenine-dinucleotide-phosphate → CO2 + Nicotinamide-adenine-dinucleotide-phosphate--reduced + D-Ribulose-5-phosphate | cytosol | 1.1.1.351, 1.1.1.44 | GND2 [YGR256W] or GND1 [YHR183W] | -
Ribulose 5-phosphate 3-epimerase | D-Ribulose-5-phosphate ⇌ D-Xylulose-5-phosphate | cytosol | 5.1.3.1 | RPE1 [YJL121C] | -
Transketolase | alpha-D-Ribose-5-phosphate + D-Xylulose-5-phosphate ⇌ Glyceraldehyde-3-phosphate + Sedoheptulose-7-phosphate | cytosol | 2.2.1.1 | TKL2 [YBR117C] or TKL1 [YPR074C] | -
Transaldolase | Glyceraldehyde-3-phosphate + Sedoheptulose-7-phosphate ⇌ D-Erythrose-4-phosphate + D-Fructose-6-phosphate | cytosol | 2.2.1.2 | TAL1 [YLR354C] or NQM1 [YGR043C] | -
Transketolase | D-Erythrose-4-phosphate + D-Xylulose-5-phosphate ⇌ D-Fructose-6-phosphate + Glyceraldehyde-3-phosphate | cytosol | 2.2.1.1 | TKL1 [YPR074C] or TKL2 [YBR117C] | -
Ribose-5-phosphate isomerase | alpha-D-Ribose-5-phosphate ⇌ D-Ribulose-5-phosphate | cytosol | 5.3.1.6 | RKI1 [YOR095C] | -
Phosphopentomutase | alpha-D-Ribose-1-phosphate ⇌ alpha-D-Ribose-5-phosphate | cytosol | 5.4.2, 5.4.2.2, 5.4.2.7 | PGM1 [YKL127W] or PGM2 [YMR105C] | -
Ribokinase | ATP + D-Ribose → ADP + H + alpha-D-Ribose-5-phosphate | cytosol | 2.7.1.15 | RBK1 [YCR036W] | -

Genes: RBK1, ZWF1, GND2, GND1, SOL1, SOL3, SOL4, SOL2, PGM1, PGM2, RPE1, RKI1, TAL1, NQM1, TKL2, TKL1

Subsystem: Pentose Phosphate Pathway